Fatty acid oxidation in Lactobacillus crispatus CTV 05
Subsystem of AGORA2 Lactobacillus crispatus CTV 05, a genome-scale metabolic model of Lactobacillus crispatus CTV 05, version 2.01. It holds 10 reactions and 7 genes.
Reactions are grouped by the subsystem they have in other AGORA2 strains.

reaction | equation | compartment | EC | gene rule | PMID
ACACT2r: acetyl-CoA C-acyltransferase (butanoyl-CoA) (r) | Acetyl-CoA + Butanoyl-CoA <-> 3-Oxohexanoyl-CoA + CoA | cytoplasm | 2.3.1.16 | WP_005725311.1 or LBKG_RS05655 or LBKG_RS05655 | -
ACACT3r: acetyl-CoA C-acyltransferase (hexanoyl-CoA) (r) | Acetyl-CoA + Hexanoyl-CoA (n-C6:0CoA) <-> 3-Oxooctanoyl-CoA + CoA | cytoplasm | 2.3.1.16 | WP_005725311.1 or LBKG_RS05655 | -
ACACT4r: acetyl-CoA C-acyltransferase (octanoyl-CoA) (r) | Acetyl-CoA + Octanoyl-CoA (n-C8:0CoA) <-> 3-Oxodecanoyl-CoA + CoA | cytoplasm | 2.3.1.16 | WP_005725311.1 or LBKG_RS05655 | -
ACACT5r: acetyl-CoA C-acyltransferase (decanoyl-CoA) (r) | Acetyl-CoA + Decanoyl-CoA (n-C10:0CoA) <-> 3-Oxododecanoyl-CoA + CoA | cytoplasm | 2.3.1.16 | WP_005725311.1 or LBKG_RS05655 | -
ACACT6r: acetyl-CoA C-acyltransferase (dodecanoyl-CoA) (r) | Acetyl-CoA + Dodecanoyl-CoA (n-C12:0CoA) <-> 3-Oxotetradecanoyl-CoA + CoA | cytoplasm | 2.3.1.16 | LBKG_RS05655 or WP_005725311.1 | -
ACACT7r: acetyl-CoA C-acyltransferase (tetradecanoyl-CoA) (r) | Acetyl-CoA + Tetradecanoyl-CoA (n-C14:0CoA) <-> 3-oxopalmitoyl-CoA(4-) + CoA | cytoplasm | 2.3.1.16 | LBKG_RS05655 or WP_005725311.1 | -
ACAH: O-Acylcarnitine acylhydrolase | H2O + O-Acylcarnitine <-> R total + L-Carnitine + H+ | cytoplasm | - | LBKG_RS05505 | -
ACCOAC: Acetyl Coenzyme A Carboxylase | Acetyl-CoA + ATP + Bicarbonate -> ADP + H+ + Malonyl-CoA + phosphate | cytoplasm | 6.4.1.2 | WP_005725205.1 | -
ACOATA: Acetyl Coenzyme A Acp Transacylase | acyl carrier protein + Acetyl-CoA <-> Acetyl-ACP + CoA | cytoplasm | 2.3.1.38 | unknown gene and LBKG_RS01975 | -
PCOAAT: Palmitoyl-CoA:retinol O-acyltransferase | O2 + Palmitoyl-CoA (n-C16:0CoA) + All-trans-Retinol -> Retinyl Palmitate + CoA + H2O | cytoplasm | - | WP_005718704.1 or LBKG_RS05260 | -

Genes: WP_005725311.1, LBKG_RS05655, LBKG_RS05505, WP_005725205.1, LBKG_RS01975, WP_005718704.1, LBKG_RS05260